One subsystem of EMBL GEMs Carnobacterium maltaromaticum LMA28, a genome-scale metabolic model of Carnobacterium maltaromaticum LMA28: 16 reactions and 10 genes.
The model file names no subsystems; reactions are grouped by the subsystem or pathway that their identifiers have in BiGG, VMH, KEGG or MetaCyc, so a group may be only a fragment of its pathway.

- H2O + (S)-3-Hydroxyisobutyryl-CoA -> CoA + H+ + 3-Hydroxy-2-methylpropanoate in the cytosol. 3-hydroxyisobutyryl-CoA hydrolase (EC 3.1.2.4), no gene assigned.
- H+ + 2 Pyruvate -> (S)-2-Acetolactate + CO2 in the cytosol. Acetolactate synthase (EC 2.2.1.6), encoded by ilvN and ilvB.
- O2 + 2 Isobutyryl-CoA -> 2 H2O + 2 2-Methylprop-2-enoyl-CoA in the cytosol. Acyl CoA dehydrogenase  isobutyryl CoA (EC 1.3.99.2), no gene assigned.
- (R)-2,3-Dihydroxy-3-methylbutanoate -> 3-Methyl-2-oxobutanoate + H2O in the cytosol. Dihydroxy-acid dehydratase (2,3-dihydroxy-3-methylbutanoate) (EC 4.2.1.9), encoded by ilvD.
- 3-Methyl-2-oxobutanoate + Acetyl-CoA + H2O -> 3-Carboxy-3-hydroxy-4-methylpentanoate + CoA + H+ in the cytosol. 2-isopropylmalate synthase (EC 2.3.3.13), encoded by WP_015077901.1.
- 2-Isopropylmaleate + H2O <-> 3-Carboxy-3-hydroxy-4-methylpentanoate in the cytosol. 2-isopropylmalate hydratase (EC 4.2.1.33), encoded by WP_015077899.1 and WP_015077900.1.
- 2-Oxoglutarate + L-Valine <-> 3-Methyl-2-oxobutanoate + L-Glutamate in the cytosol. Valine transaminase (EC 2.6.1.6), encoded by WP_015077773.1.
- 2-Oxoglutarate + L-Isoleucine <-> (S)-3-Methyl-2-oxopentanoate + L-Glutamate in the cytosol. Isoleucine transaminase (EC 2.6.1.42), encoded by WP_015077773.1.
- 2-Oxoglutarate + L-Leucine <-> 4-Methyl-2-oxopentanoate + L-Glutamate in the cytosol. Leucine transaminase (EC 2.6.1.67), encoded by WP_015077773.1.
- 3-Carboxy-2-hydroxy-4-methylpentanoate + NAD+ -> 3-Carboxy-4-methyl-2-oxopentanoate + H+ + NADH in the cytosol. 3-isopropylmalate dehydrogenase (EC 1.1.1.85), encoded by WP_010052253.1.
- 3-Carboxy-4-methyl-2-oxopentanoate + H+ -> 4-Methyl-2-oxopentanoate + CO2 in the cytosol. 2-Oxo-4-methyl-3-carboxypentanoate decarboxylation (EC 1.1.1.85), encoded by WP_010052253.1 (can also be spontaneous).
- 3-Carboxy-2-hydroxy-4-methylpentanoate <-> 2-Isopropylmaleate + H2O in the cytosol. 3-isopropylmalate dehydratase (EC 4.2.1.33), encoded by WP_015077899.1 and WP_015077900.1.
- L-Threonine -> 2-Oxobutanoate + Ammonium in the cytosol. L-threonine deaminase (EC 4.3.1.19), encoded by ilvA.
- 2-Oxobutanoate + H+ + Pyruvate -> (S)-2-Aceto-2-hydroxybutanoate + CO2 in the cytosol. 2-aceto-2-hydroxybutanoate synthase (EC 2.2.1.6), encoded by ilvN and ilvB.
- (S)-2-Aceto-2-hydroxybutanoate + H+ + NADPH <-> (R)-2,3-Dihydroxy-3-methylpentanoate + NADP+ in the cytosol. Ketol-acid reductoisomerase (2-Acetolactate) (EC 1.1.1.86), encoded by ilvC.
- (R)-2,3-Dihydroxy-3-methylpentanoate -> (S)-3-Methyl-2-oxopentanoate + H2O in the cytosol. Dihydroxy-acid dehydratase (2,3-dihydroxy-3-methylpentanoate) (EC 4.2.1.9), encoded by ilvD.

Subsystem: Valine, leucine, and isoleucine metabolism